Folate biosynthesis in an organism or community that the file does not name
Subsystem of 2014_09_17_model (marichards/methanococcus), a genome-scale metabolic model of an organism or community that the file does not name. It holds 7 reactions and 3 genes.
The model file names no subsystems; reactions are grouped by the subsystem or pathway that their identifiers have in BiGG, VMH, KEGG or MetaCyc, so a group may be only a fragment of its pathway.

reaction | equation | compartment | EC | gene rule | PMID
rxn00302_c0: GTP 7,8-8,9-dihydrolase | H2O + GTP → Formamidopyrimidine_nucleoside_triphosphate | cytosol | 3.5.4.16 | mmp0034 | -
rxn03419_c0: Formamidopyrimidine nucleoside triphosphate 7,8-8,9-dihydrolase | H2O + Formamidopyrimidine_nucleoside_triphosphate ⇌ H + 2_5-Diaminopyrimidine_nucleoside_triphosphate + Formate | cytosol | 3.5.4.16 | mmp0034 | -
rxn03421_c0: GTP 7,8-8,9-dihydrolase | 2_5-Diaminopyrimidine_nucleoside_triphosphate ⇌ 2_5-Diamino-6-5'-triphosphoryl-3'_4'-trihydroxy-2'-oxopentyl-_amino-4-oxopyrimidine | cytosol | 3.5.4.16 | mmp0034 | -
rxn03174_c0: 2-Amino-4-hydroxy-6-(erythro-1,2,3-trihydroxypropyl) | 2_5-Diamino-6-5'-triphosphoryl-3'_4'-trihydroxy-2'-oxopentyl-_amino-4-oxopyrimidine → H2O + 7_8-Dihydroneopterin_3'-triphosphate | cytosol | 3.5.4.16 | mmp0034 | -
rxn01313_c0: NADH:6,7-dihydropteridine oxidoreductase | H + NADH + Dihydrobiopterin ⇌ NAD + Tetrahydrobiopterin | cytosol | 1.5.1.34, 1.6.99.7 | mmp1553 | -
rxn01314_c0: NADPH:6,7-dihydropteridine oxidoreductase | H + NADPH + Dihydrobiopterin ⇌ NADP + Tetrahydrobiopterin | cytosol | 1.5.1.34 | mmp1553 | -
rxn01257_c0: chorismate:L-glutamine aminotransferase | L-Glutamine + Chorismate ⇌ L-Glutamate + ADC | cytosol | 2.6.1.85 | mmp1005 | -